# Sulfur cycle - Paucimonas lemoignei
KEGG pathway plg01320
Organism: Paucimonas lemoignei (Prokaryotes > Bacteria > Betaproteobacteria > Paucimonas)
The steps and any description are KEGG's general ones. This genome's genes are matched to them by orthology.
Class: Pathway map

Sulfur is one of the six most common chemical elements CHNOPS that constitute living organisms. This map shows a biogeochemical cycle of sulfur compounds and how different microorganisms are responsible for chemical transformations under different environments including atmospheric, hydrospheric and lithospheric environments. Details of chemical reactions and responsible enzymes are shown in map00920 for Sulfur metabolism. Here chemical transformations are represented by KEGG modules, including sulfur reduction from elemental sulfur to hydrogen sulfide by sulfur-reducing bacteria and archaea, sulfide oxidation from hydrogen sulfide to elemental sulfur by sulfur-oxidizing phototrophs, sulfur oxidataion from thiosulfate to sulfate by sulfur-oxidizing chemotrophs, dissimilatory sulfate reduction by sulfate-reducing bacteria and archaea, and assimilatory sulfate reduction by both prokaryotes and eukaryotes excluding animals.

Assimilatory sulfate reduction, sulfate => H2S (module M00176, complete in this genome):
(1) Sulfate => Adenylyl sulfate. ATP + Sulfate <=> Diphosphate + Adenylyl sulfate (R00529, EC 2.7.7.4). Catalysed by bifunctional enzyme CysN/CysC: cysNC (NCTC10937_01044); sulfate adenylyltransferase subunit 2: cysD (NCTC10937_01042).
(2) Adenylyl sulfate => 3'-Phosphoadenylyl sulfate. ATP + Adenylyl sulfate <=> ADP + 3'-Phosphoadenylyl sulfate (R00509, EC 2.7.1.25). Catalysed by bifunctional enzyme CysN/CysC: cysNC.
(3) 3'-Phosphoadenylyl sulfate => Sulfite. Thioredoxin + 3'-Phosphoadenylyl sulfate <=> Thioredoxin disulfide + Sulfite + Adenosine 3',5'-bisphosphate (R02021, EC 1.8.4.8). Catalysed by phosphoadenosine phosphosulfate reductase: cysH (NCTC10937_02261).
(4) Sulfite => Hydrogen sulfide. Hydrogen sulfide + 3 NADP+ + 3 H2O <=> Sulfite + 3 NADPH + 3 H+ (R00858, EC 1.8.1.2). Catalysed by sulfite reductase (NADPH) flavoprotein alpha-component: narB (NCTC10937_04410), cysJ (NCTC10937_04591); sulfite reductase (NADPH) hemoprotein beta-component: sir_2 (NCTC10937_02482).

Further reactions:
* Hydrogen sulfide => L-Cysteine. O-Acetyl-L-serine + Hydrogen sulfide <=> L-Cysteine + Acetate (R00897, EC 2.5.1.47). Catalysed by cysteine synthase: cysK (NCTC10937_01591).

Modules complete in this genome:
* Cysteine biosynthesis, serine => cysteine (M00021)
* Assimilatory sulfate reduction, sulfate => H2S (M00176)
